bin_101 (hariszaf/microbetag): Purine metabolism
Organism: an organism or community that the file does not name
47 reactions and 23 genes.
The model file names no subsystems; reactions are grouped by the subsystem or pathway that their identifiers have in BiGG, VMH, KEGG or MetaCyc, so a group may be only a fragment of its pathway.

1. XTP pyrophosphohydrolase (rxn01962_c0), EC 3.6.1.-, 3.6.1.19, 3.6.1.66
   XTP + H2O -> XMP + PPi + 2 H+  (cytosol)
   Genes: bin_101.peg.582

2. Xanthosine-5'-phosphate:L-glutamine amido-ligase (AMP-forming) (rxn00917_c0), EC 6.3.5.2
   L-Glutamine + H2O + ATP + XMP -> PPi + AMP + L-Glutamate + 3 H+ + GMP  (cytosol)
   Genes: bin_101.peg.574 or bin_101.peg.574

3. Guanosine 5'-monophosphate phosphohydrolase (rxn00913_c0), EC 3.1.3.5
   GMP + H2O -> Guanosine + Phosphate  (cytosol)
   Genes: bin_101.peg.344

4. guanosine:phosphate alpha-D-ribosyltransferase (rxn01548_c0), EC 2.4.2.1, 2.4.2.15
   Phosphate + Guanosine <-> Guanine + Ribose 1-phosphate  (cytosol)
   Genes: bin_101.peg.409

5. GMP:diphosphate 5-phospho-alpha-D-ribosyltransferase (rxn00915_c0), EC 2.4.2.22, 2.4.2.7, 2.4.2.8
   PRPP + Guanine -> PPi + H+ + GMP  (cytosol)
   Genes: bin_101.peg.483

6. ATP:GMP phosphotransferase (rxn00239_c0), EC 2.7.4.8
   ATP + H+ + GMP <-> ADP + GDP  (cytosol)
   Genes: bin_101.peg.640

7. Deoxyguanosine:orthophosphate ribosyltransferase (rxn01446_c0), EC 2.4.2.1, 2.4.2.4
   Phosphate + Deoxyguanosine <-> Guanine + deoxyribose-1-phosphate  (cytosol)
   Genes: bin_101.peg.409

8. Deoxyadenosine:orthophosphate ribosyltransferase (rxn01859_c0), EC 2.4.2.1
   Deoxyadenosine + Phosphate <-> Adenine + deoxyribose-1-phosphate  (cytosol)
   Genes: bin_101.peg.409

9. Adenine aminohydrolase (rxn00926_c0), EC 3.5.4.2
   Adenine + H2O + H+ -> NH3 + HYXN  (cytosol)
   Genes: bin_101.peg.1325

10. IMP:diphosphate phospho-D-ribosyltransferase (rxn00836_c0), EC 2.4.2.8
   PRPP + HYXN -> IMP + PPi + H+  (cytosol)
   Genes: bin_101.peg.483

11. IMP:L-aspartate ligase (GDP-forming) (rxn00838_c0), EC 6.3.4.4
   GTP + L-Aspartate + IMP -> Phosphate + GDP + 2 H+ + Adenylosuccinate  (cytosol)
   Genes: bin_101.peg.1314

12. N6-(1,2-dicarboxyethyl)AMP AMP-lyase (fumarate-forming) (rxn00800_c0), EC 4.3.2.2
   Adenylosuccinate <-> Fumarate + AMP  (cytosol)
   Genes: bin_101.peg.1317 or bin_101.peg.1317

13. 1-(5'-Phosphoribosyl)-5-amino-4-(N-succinocarboxamide)-imidazole AMP-lyase (rxn03136_c0), EC 4.3.2.2
   SAICAR <-> H+ + Fumarate + AICAR  (cytosol)
   Genes: bin_101.peg.1317

14. Inosine 5'-monophosphate phosphohydrolase (rxn00831_c0), EC 3.1.3.5, 3.1.3.99
   H2O + IMP -> Phosphate + Inosine  (cytosol)
   Genes: bin_101.peg.344

15. inosine:phosphate alpha-D-ribosyltransferase (rxn01358_c0), EC 2.4.2.1, 2.4.2.15
   Phosphate + Inosine <-> Ribose 1-phosphate + HYXN  (cytosol)
   Genes: bin_101.peg.409

16. Deoxyinosine:orthophosphate ribosyltransferase (rxn01985_c0), EC 2.4.2.1, 2.4.2.4
   Deoxyinosine + Phosphate <-> HYXN + deoxyribose-1-phosphate  (cytosol)
   Genes: bin_101.peg.409

17. Adenosine:phosphate alpha-D-ribosyltransferase (rxn01138_c0), EC 2.4.2.1
   Phosphate + Adenosine <-> Adenine + Ribose 1-phosphate  (cytosol)
   Genes: bin_101.peg.409

18. Xanthosine:orthophosphate ribosyltransferase (rxn01649_c0), EC 2.4.2.-, 2.4.2.1
   Phosphate + Xanthosine <-> XAN + Ribose 1-phosphate  (cytosol)
   Genes: bin_101.peg.409

19. Xanthosine 5'-phosphate phosphohydrolase (rxn01961_c0), EC 3.1.3.5
   H2O + XMP -> Xanthosine + Phosphate  (cytosol)
   Genes: bin_101.peg.344

20. ATP:AMP phosphotransferase (rxn00097_c0), EC 2.7.4.3
   ATP + AMP + H+ <-> 2 ADP  (cytosol)
   Genes: bin_101.peg.598

21. 2'-Deoxyguanosine 5'-monophosphate phosphohydrolase (rxn01445_c0), EC 3.1.3.5
   dGMP + H2O -> Deoxyguanosine + Phosphate  (cytosol)
   Genes: bin_101.peg.344

22. 2'-Deoxyguanosine 5'-triphosphate:oxydized-thioredoxin 2'-oxidoreductase (rxn05234_c0), EC 1.17.4.2
   GTP + trdrd -> H2O + dGTP + trdox  (cytosol)
   Genes: bin_101.peg.1503

23. dGTP:pyruvate 2-O-phosphotransferase (rxn01354_c0), EC 2.7.1.40
   dGTP + Pyruvate <-> dGDP + Phosphoenolpyruvate + H+  (cytosol)
   Genes: bin_101.peg.48

24. dATP:pyruvate 2-O-phosphotransferase (rxn00840_c0), EC 2.7.1.40
   Pyruvate + dATP <-> Phosphoenolpyruvate + H+ + dADP  (cytosol)
   Genes: bin_101.peg.48

25. ATP:dAMP phosphotransferase (rxn01127_c0), EC 2.7.4.11, 2.7.4.3
   dAMP + ATP + H+ <-> ADP + dADP  (cytosol)
   Genes: bin_101.peg.598

26. ATP:dADP phosphotransferase (rxn00839_c0), EC 2.7.4.6
   ATP + dADP <-> ADP + dATP  (cytosol)
   Genes: bin_101.peg.1657

27. ATP:(d)GMP phosphotransferase (rxn01509_c0), EC 2.7.4.12, 2.7.4.8
   ATP + H+ + dGMP <-> ADP + dGDP  (cytosol)
   Genes: bin_101.peg.640

28. ATP:dGDP phosphotransferase (rxn01353_c0), EC 2.7.4.6
   ATP + dGDP <-> ADP + dGTP  (cytosol)
   Genes: bin_101.peg.1657

29. 5-phosphoribosylamine:diphosphate phospho-alpha-D-ribosyltransferase (glutamate-amidating) (rxn00790_c0), EC 2.4.2.14
   H2O + L-Glutamine + PRPP -> 5-Phosphoribosylamine + PPi + L-Glutamate + H+  (cytosol)
   Genes: bin_101.peg.939

30. 5-Phospho-D-ribosylamine:glycine ligase (ADP-forming) (rxn02895_c0), EC 6.3.4.13
   ATP + Glycine + 5-Phosphoribosylamine -> GAR + ADP + Phosphate + H+  (cytosol)
   Genes: bin_101.peg.940

31. ATP:GDP phosphotransferase (rxn00237_c0), EC 2.7.4.6
   ATP + GDP <-> ADP + GTP  (cytosol)
   Genes: bin_101.peg.1657

32. Adenosine 5'-monophosphate phosphohydrolase (rxn00132_c0), EC 3.1.3.5
   H2O + AMP -> Adenosine + Phosphate  (cytosol)
   Genes: bin_101.peg.344

33. 1-(5-Phosphoribosyl)-5-amino-4-carboxyimidazole:L-aspartate ligase (ADP-forming) (rxn03147_c0), EC 6.3.2.6
   5'-Phosphoribosyl-4-carboxy-5-aminoimidazole + ATP + L-Aspartate -> SAICAR + ADP + Phosphate + H+  (cytosol)
   Genes: bin_101.peg.578

34. ADPribose ribophosphohydrolase (rxn00775_c0), EC 3.6.1.-, 3.6.1.13, 3.6.1.21
   ADPribose + H2O -> AMP + 2 H+ + ribose-5-phosphate  (cytosol)
   Genes: bin_101.peg.689

35. ATP:sulfate adenylyltransferase (rxn00379_c0), EC 2.7.7.4
   Sulfate + ATP -> PPi + APS  (cytosol)
   Genes: bin_101.peg.1214

36. ATP:adenylylsulfate 3'-phosphotransferase (rxn00361_c0), EC 2.7.1.25
   APS + ATP -> 3-phosphoadenylylsulfate + ADP + H+  (cytosol)
   Genes: bin_101.peg.1215

37. GTP:pyruvate 2-O-phosphotransferase (rxn00304_c0), EC 2.7.1.40
   Pyruvate + GTP -> GDP + Phosphoenolpyruvate + H+  (cytosol)
   Genes: bin_101.peg.48

38. 5'-Phosphoribosylformylglycinamide:L-glutamine amido-ligase (ADP-forming) (rxn03084_c0), EC 6.3.5.3
   N-Formyl-GAR + H2O + ATP + L-Glutamine -> 5'-Phosphoribosylformylglycinamidine + ADP + Phosphate + L-Glutamate + H+  (cytosol)
   Genes: bin_101.peg.938 and bin_101.peg.937 and bin_101.peg.938

39. 2'-Deoxyadenosine 5'-monophosphate phosphohydrolase (rxn01507_c0), EC 3.1.3.5
   H2O + dAMP -> Phosphate + Deoxyadenosine  (cytosol)
   Genes: bin_101.peg.344

40. ATP:carbamate phosphotransferase (rxn00114_c0), EC 2.7.2.2
   ATP + CO2 + NH3 <-> ADP + 2 H+ + Carbamoylphosphate  (cytosol)
   Genes: bin_101.peg.1670

41. ATP:dIDP phosphotransferase (rxn02517_c0), EC 2.7.4.6
   dIDP + ATP <-> ADP + dITP  (cytosol)
   Genes: bin_101.peg.1657

42. 2'-Deoxyinosine-5'-triphosphate pyrophosphohydrolase (rxn02518_c0), EC 3.6.1.-, 3.6.1.19
   dITP + H2O -> dIMP + PPi + 2 H+  (cytosol)
   Genes: bin_101.peg.582

43. 2'-Deoxyadenosine 5'-triphosphate:oxydized-thioredoxin 2'-oxidoreductase (rxn05232_c0), EC 1.17.4.2
   ATP + trdrd -> H2O + dATP + trdox  (cytosol)
   Genes: bin_101.peg.1503

44. rxn04457 (rxn04457_c0)
   5-Hydroxy-2-oxo-4-ureido-2,5-dihydro-1H-imidazole-5-carboxylate -> (R)-Allantoin + CO2  (cytosol)

45. Inosine 5'-triphosphate pyrophosphohydrolase (rxn00514_c0), EC 3.6.1.-, 3.6.1.19, 3.6.1.8
   ITP + H2O -> PPi + 2 H+ + IMP  (cytosol)
   Genes: bin_101.peg.582

46. ATP:IDP phosphotransferase (rxn00515_c0), EC 2.7.4.6
   IDP + ATP <-> ADP + ITP  (cytosol)
   Genes: bin_101.peg.1657

47. ITP phosphohydrolase (rxn00513_c0), EC 3.6.1.-, 3.6.1.15, 3.6.1.5
   H2O + ITP -> Phosphate + H+ + IDP  (cytosol)
   Genes: bin_101.peg.122

Genes: bin_101.peg.483, bin_101.peg.409, bin_101.peg.1317, bin_101.peg.582, bin_101.peg.1215, bin_101.peg.598, bin_101.peg.1325, bin_101.peg.344, bin_101.peg.48, bin_101.peg.574, bin_101.peg.1503, bin_101.peg.939, bin_101.peg.1657, bin_101.peg.1314, bin_101.peg.640, bin_101.peg.578, bin_101.peg.689, bin_101.peg.940, bin_101.peg.1214, bin_101.peg.938, bin_101.peg.937, bin_101.peg.122, bin_101.peg.1670